Path2Models BMID000000141948: Biosynthesis of ansamycins
Organism: Methylovorus sp. (strain SIP3-4)
1 reaction and 1 gene.
The model assigns no subsystems; reactions are grouped by the KEGG pathway of their KEGG reaction, so a group may be only a fragment of its pathway. Arrows are two-way because the pipeline did not curate directions.

1. sedoheptulose-7-phosphate:D-glyceraldehyde-3-phosphate glycolaldehydetransferase (MNXR60191_i), EC 2.2.1.-, 2.2.1.1
   sedoheptulose 7-phosphate(2-) + 1-deoxy-1-imino-D-erythrose 4-phosphate <-> 3-amino-3-deoxy-D-fructose 6-phosphate + D-ribose 5-phosphate  (intracellular)
   Genes: Msip34_0483